One subsystem of bin_006 (David-Lee86/min-com-choc), a genome-scale metabolic model of an organism or community that the file does not name: 6 reactions and 4 genes.

- a palmitoyl-[acp] + α-Kdo-(2->4)-α-Kdo-(2->6)-lipid IVA (P. gingivalis) → P. gingivalis Kdo2-lipid A (penta-acylated, bis-phosphorylated) + a soluble [acyl-carrier protein] in the cytosol. RXN-22250, encoded by (bin_006_contig63_256175_256354_+) or (bin_006_contig33_439458_440381_-) or (bin_006_contig63_255944_256099_+) or (bin_006_contig63_256344_256760_+).
- P. gingivalis Kdo2-lipid A (penta-acylated, bis-phosphorylated) + H2O → P. gingivalis Kdo2-lipid A (penta-acylated, 4'-dephosphorylated) + phosphate in the cytosol. RXN-22253, no gene assigned.
- P. gingivalis Kdo2-lipid A (penta-acylated, 4'-dephosphorylated) + H2O → P. gingivalis Kdo2-lipid A (3-deacylated, 4'-dephosphorylated) + (3R)-3-hydroxyhexadecanoate + H+ in the cytosol. RXN-22251, no gene assigned.
- P. gingivalis Kdo2-lipid A (penta-acylated, 4'-dephosphorylated) + H2O → P. gingivalis Kdo2-lipid A (3'-deacylated, 4'-dephosphorylated) + (3R)-3-hydroxy-13-methyltetradecanoate + H+ in the cytosol. RXN-22252, no gene assigned.
- P. gingivalis Kdo2-lipid A (3'-deacylated, 4'-dephosphorylated) + H2O → P. gingivalis Kdo2-lipid A (3'-deacylated, non-phosphorylated) + phosphate in the cytosol. RXN-22262, no gene assigned.
- P. gingivalis Kdo2-lipid A (penta-acylated, 4'-dephosphorylated) + H2O → P. gingivalis Kdo2-lipid A (penta-acylated, non-phosphorylated) + phosphate in the cytosol. RXN-22273, no gene assigned.

Genes: bin_006_contig63_256175_256354_+, bin_006_contig33_439458_440381_-, bin_006_contig63_255944_256099_+, bin_006_contig63_256344_256760_+

Subsystem: (Kdo)2-lipid A biosynthesis (P. gingivalis)